Shigella_flexneri_2a_str._2457T_SEED_model (yw595/SEED): Sialic Acid Metabolism
Organism: Shigella flexneri 2a str. 2457T
6 reactions and 6 genes.

1. Acetyl-CoA:D-glucosamine-1-phosphate N-acetyltransferase (rxn03638), EC 2.3.1.4
   Acetyl-CoA + D-Glucosamine1-phosphate → CoA + H+ + N-Acetyl-D-glucosamine1-phosphate  (cytosol)
   Genes: peg.3394

2. UTP:N-acetyl-alpha-D-glucosamine-1-phosphate uridylyltransferase (rxn00293), EC 2.7.7.23
   UTP + N-Acetyl-D-glucosamine1-phosphate ⇌ PPi + UDP-N-acetylglucosamine  (cytosol)
   Genes: peg.3394

3. UDP-N-acetyl-D-glucosamine 2-epimerase (rxn00297), EC 5.1.3.14
   UDP-N-acetylglucosamine ⇌ UDP-N-acetyl-D-mannosamine  (cytosol)
   Genes: peg.3348

4. N-Acetyl-D-glucosamine 6-phosphate 2-epimerase (rxn01506), EC 5.1.3.9
   N-Acetyl-D-glucosamine 6-phosphate ⇌ N-Acetylmannosamine 6-phosphate  (cytosol)
   Genes: peg.2983

5. N-Acetylneuraminate pyruvate-lyase (rxn01322), EC 2.7.1.59, 4.1.3.3, 4.2.1.66
   Neu5Ac ⇌ Pyruvate + N-Acetyl-D-mannosamine  (cytosol)
   Genes: peg.2985

6. D-Glucosamine 1-phosphate 1,6-phosphomutase (rxn01485), EC 5.4.2.2
   D-Glucosamine1-phosphate ⇌ D-Glucosamine phosphate  (cytosol)
   Genes: (peg.2312) or (peg.2943)